Path2Models BMID000000142746: Fatty acid biosynthesis
Organism: Pseudomonas aeruginosa DK2
43 reactions and 26 genes.
The model assigns no subsystems; reactions are grouped by the KEGG pathway of their KEGG reaction, so a group may be only a fragment of its pathway. Arrows are two-way because the pipeline did not curate directions.

1. R07765, EC 1.3.1.93
   H(+) + NADH(2-) + (2E)-Octadecenoyl-[acp] <=> Octadecanoyl-[acyl-carrier protein] + NAD(+)  (intracellular)
   Genes: PADK2_16635
   KEGG R07765

2. Hexadecanoyl-[acyl-carrier protein]:malonyl-CoA C-acyltransferase(decarboxylating, oxoacyl- and enoyl-reducing), EC 1.3.1.9, 2.3.1.86
   H(+) + NADH(2-) + trans-Hexadec-2-enoyl-[acp] <=> NAD(+) + palmitoyl-[acyl-carrier protein]  (intracellular)
   Genes: PADK2_16635
   KEGG R04969

3. R07762, EC 2.3.1.179, 2.3.1.199, 2.3.1.41
   CO(2) + 3-Oxostearoyl-[acp] + holo-[acyl-carrier protein] <=> carboxyacetyl-[acyl-carrier protein] + palmitoyl-[acyl-carrier protein]  (intracellular)
   Genes: PADK2_09530 or PADK2_18795 or PADK2_00510 or PADK2_17665
   KEGG R07762

4. Hexadecanoyl-[acyl-carrier protein:malonyl-CoA C-acyltransferase(decarboxylating, oxoacyl- and enoyl-reducing and thioester-hydrolysing), EC 1.3.1.10, 2.3.1.85
   H(+) + trans-Hexadec-2-enoyl-[acp] + NADPH <=> NADP(+) + palmitoyl-[acyl-carrier protein]  (intracellular)
   Genes: PADK2_16635
   KEGG R04970

5. R07763, EC 1.1.1.100
   H(+) + 3-Oxostearoyl-[acp] + NADPH <=> 3-Hydroxyoctadecanoyl-[acp] + NADP(+)  (intracellular)
   Genes: PADK2_00915 or PADK2_03880 or PADK2_09520 or PADK2_16530 or PADK2_18375 or PADK2_22870 or PADK2_25405 or PADK2_29360
   KEGG R07763

6. R07764, EC 4.2.1.134
   H2O + (2E)-Octadecenoyl-[acp] <=> 3-Hydroxyoctadecanoyl-[acp]  (intracellular)
   Genes: PADK2_06115
   KEGG R07764

7. (3R)-3-Hydroxypalmitoyl-[acyl-carrier-protein]:NADP+ oxidoreductase, EC 1.1.1.100, 2.3.1.85, 2.3.1.86
   H(+) + 3-oxopalmitoyl-[acyl-carrier protein] + NADPH <=> (3R)-3-Hydroxypalmitoyl-[acyl-carrier protein] + NADP(+)  (intracellular)
   Genes: PADK2_00915 or PADK2_03880 or PADK2_09520 or PADK2_16530 or PADK2_18375 or PADK2_22870 or PADK2_25405 or PADK2_29360
   KEGG R04543

8. (3R)-3-Hydroxypalmitoyl-[acyl-carrier-protein] hydro-lyase, EC 2.3.1.85, 2.3.1.86, 4.2.1.59, 4.2.1.61
   H2O + trans-Hexadec-2-enoyl-[acp] <=> (3R)-3-Hydroxypalmitoyl-[acyl-carrier protein]  (intracellular)
   Genes: PADK2_06115 or PADK2_17660
   KEGG R04544

9. (3R)-3-Hydroxytetradecanoyl-[acyl-carrier-protein]:NADP+ oxidoreductase, EC 1.1.1.100, 2.3.1.85, 2.3.1.86
   H(+) + 3-Oxotetradecanoyl-[acp] + NADPH <=> (3R)-3-Hydroxytetradecanoyl-[acyl-carrier protein] + NADP(+)  (intracellular)
   Genes: PADK2_00915 or PADK2_03880 or PADK2_09520 or PADK2_16530 or PADK2_18375 or PADK2_22870 or PADK2_25405 or PADK2_29360
   KEGG R04566

10. (3R)-3-Hydroxypalmitoyl-[acyl-carrier-protein] hydro-lyase, EC 2.3.1.85, 2.3.1.86, 4.2.1.59, 4.2.1.61
   H2O + trans-Tetradec-2-enoyl-[acp] <=> (3R)-3-Hydroxytetradecanoyl-[acyl-carrier protein]  (intracellular)
   Genes: PADK2_06115 or PADK2_17660
   KEGG R04568

11. (3R)-3-Hydroxydodecanoyl-[acyl-carrier-protein]:NADP+ oxidoreductase, EC 1.1.1.100, 2.3.1.85, 2.3.1.86
   H(+) + 3-Oxododecanoyl-[acp] + NADPH <=> (R)-3-Hydroxydodecanoyl-[acp] + NADP(+)  (intracellular)
   Genes: PADK2_00915 or PADK2_03880 or PADK2_09520 or PADK2_16530 or PADK2_18375 or PADK2_22870 or PADK2_25405 or PADK2_29360
   KEGG R04964

12. (3R)-3-Hydroxybutanoyl-[acyl-carrier-protein] hydro-lyase, EC 2.3.1.85, 2.3.1.86, 4.2.1.58, 4.2.1.59, 4.2.1.60, 4.2.1.61
   H2O + trans-Dodec-2-enoyl-[acp] <=> (R)-3-Hydroxydodecanoyl-[acp]  (intracellular)
   Genes: PADK2_06115 or PADK2_17660
   KEGG R04965

13. (3R)-3-Hydroxydecanoyl-[acyl-carrier-protein]:NADP+ oxidoreductase, EC 1.1.1.100, 2.3.1.85, 2.3.1.86
   H(+) + 3-Oxodecanoyl-[acp] + NADPH <=> (3R)-3-Hydroxydecanoyl-[acyl-carrier protein] + NADP(+)  (intracellular)
   Genes: PADK2_00915 or PADK2_03880 or PADK2_09520 or PADK2_16530 or PADK2_18375 or PADK2_22870 or PADK2_25405 or PADK2_29360
   KEGG R04534

14. (3R)-3-Hydroxybutanoyl-[acyl-carrier-protein] hydro-lyase, EC 2.3.1.85, 2.3.1.86, 4.2.1.58, 4.2.1.59, 4.2.1.60, 4.2.1.61
   H2O + trans-Dec-2-enoyl-[acp] <=> (3R)-3-Hydroxydecanoyl-[acyl-carrier protein]  (intracellular)
   Genes: PADK2_06115 or PADK2_17660
   KEGG R04535

15. (3R)-3-Hydroxyoctanoyl-[acyl-carrier-protein]:NADP+ oxidoreductase, EC 1.1.1.100, 2.3.1.85, 2.3.1.86
   H(+) + 3-Oxooctanoyl-[acp] + NADPH <=> (3R)-3-Hydroxyoctanoyl-[acyl-carrier protein] + NADP(+)  (intracellular)
   Genes: PADK2_00915 or PADK2_03880 or PADK2_09520 or PADK2_16530 or PADK2_18375 or PADK2_22870 or PADK2_25405 or PADK2_29360
   KEGG R04536

16. (3R)-3-Hydroxybutanoyl-[acyl-carrier-protein] hydro-lyase, EC 2.3.1.85, 2.3.1.86, 4.2.1.58, 4.2.1.59, 4.2.1.61
   H2O + trans-Oct-2-enoyl-[acp] <=> (3R)-3-Hydroxyoctanoyl-[acyl-carrier protein]  (intracellular)
   Genes: PADK2_06115 or PADK2_17660
   KEGG R04537

17. (3R)-3-Hydroxyhexanoyl-[acyl-carrier-protein]:NADP+ oxidoreductase, EC 1.1.1.100, 2.3.1.85, 2.3.1.86
   H(+) + 3-Oxohexanoyl-[acp] + NADPH <=> (R)-3-Hydroxyhexanoyl-[acp] + NADP(+)  (intracellular)
   Genes: PADK2_00915 or PADK2_03880 or PADK2_09520 or PADK2_16530 or PADK2_18375 or PADK2_22870 or PADK2_25405 or PADK2_29360
   KEGG R04953

18. (3R)-3-Hydroxybutanoyl-[acyl-carrier-protein] hydro-lyase, EC 2.3.1.85, 2.3.1.86, 4.2.1.58, 4.2.1.59
   H2O + trans-Hex-2-enoyl-[acp] <=> (R)-3-Hydroxyhexanoyl-[acp]  (intracellular)
   Genes: PADK2_06115 or PADK2_17660
   KEGG R04954

19. (3R)-3-Hydroxybutanoyl-[acyl-carrier protein]:NADP+ oxidoreductase, EC 1.1.1.100, 2.3.1.85, 2.3.1.86
   H(+) + acetoacetyl-[acyl-carrier protein] + NADPH <=> NADP(+) + (3R)-3-Hydroxybutanoyl-[acyl-carrier protein]  (intracellular)
   Genes: PADK2_00915 or PADK2_03880 or PADK2_09520 or PADK2_16530 or PADK2_18375 or PADK2_22870 or PADK2_25405 or PADK2_29360
   KEGG R04533

20. (3R)-3-Hydroxybutanoyl-[acyl-carrier-protein] hydro-lyase, EC 4.2.1.58, 4.2.1.59
   H2O + But-2-enoyl-[acyl-carrier protein] <=> (3R)-3-Hydroxybutanoyl-[acyl-carrier protein]  (intracellular)
   Genes: PADK2_06115 or PADK2_17660
   KEGG R04428

21. Tetradecanoyl-[acyl-carrier protein]:malonyl-CoA C-acyltransferase(decarboxylating, oxoacyl- and enoyl-reducing and thioester-hydrolysing), EC 1.3.1.10, 2.3.1.85
   H(+) + trans-Tetradec-2-enoyl-[acp] + NADPH <=> NADP(+) + myristoyl-[acyl-carrier protein]  (intracellular)
   Genes: PADK2_16635
   KEGG R04967

22. Tetradecanoyl-[acyl-carrier protein]:malonyl-[acyl-carrier-protein] C-acyltransferase (decarboxylating), EC 2.3.1.179, 2.3.1.180, 2.3.1.41, 2.3.1.85, 2.3.1.86
   CO(2) + 3-oxopalmitoyl-[acyl-carrier protein] + holo-[acyl-carrier protein] <=> carboxyacetyl-[acyl-carrier protein] + myristoyl-[acyl-carrier protein]  (intracellular)
   Genes: PADK2_09530 or PADK2_18795 or PADK2_00510 or PADK2_17665
   KEGG R04968

23. Acyl-[acyl-carrier-protein]:malonyl-[acyl-carrier-protein] C-acyltransferase (decarboxylating), EC 2.3.1.179, 2.3.1.180, 2.3.1.41, 2.3.1.85, 2.3.1.86
   acetyl-[acyl-carrier protein] + carboxyacetyl-[acyl-carrier protein] <=> acetoacetyl-[acyl-carrier protein] + CO(2) + holo-[acyl-carrier protein]  (intracellular)
   Genes: PADK2_07605 or PADK2_20745 or PADK2_00510 or PADK2_17665 or PADK2_09530 or PADK2_18795
   KEGG R04355

24. acetyl-CoA:[acyl-carrier-protein] S-acetyltransferase, EC 2.3.1.179, 2.3.1.180, 2.3.1.38, 2.3.1.41, 2.3.1.85, 2.3.1.86
   CoA + acetyl-[acyl-carrier protein] <=> acetyl-CoA(4-) + holo-[acyl-carrier protein]  (intracellular)
   Genes: PADK2_07605 or PADK2_20745
   KEGG R01624

25. dodecanoyl-[acyl-carrier-protein]:malonyl-[acyl-carrier-protein] C-acyltransferase (decarboxylating), EC 2.3.1.179, 2.3.1.180, 2.3.1.41, 2.3.1.85, 2.3.1.86
   CO(2) + 3-Oxotetradecanoyl-[acp] + holo-[acyl-carrier protein] <=> carboxyacetyl-[acyl-carrier protein] + a dodecanoyl-[acp]  (intracellular)
   Genes: PADK2_09530 or PADK2_18795 or PADK2_00510 or PADK2_17665
   KEGG R04726

26. Dodecanoyl-[acyl-carrier protein]:malonyl-CoA C-acyltransferase(decarboxylating, oxoacyl- and enoyl-reducing), EC 1.3.1.9, 2.3.1.86
   H(+) + NADH(2-) + trans-Dodec-2-enoyl-[acp] <=> a dodecanoyl-[acp] + NAD(+)  (intracellular)
   Genes: PADK2_16635
   KEGG R04724

27. Dodecanoyl-[acyl-carrier protein]: malonyl-CoA C-acyltransferase(decarboxylating, oxoacyl- and enoyl-reducing and thioester-hydrolysing), EC 1.3.1.10, 2.3.1.85
   H(+) + trans-Dodec-2-enoyl-[acp] + NADPH <=> NADP(+) + a dodecanoyl-[acp]  (intracellular)
   Genes: PADK2_16635
   KEGG R04725

28. Decanoyl-[acyl-carrier protein]:malonyl-CoA C-acyltransferase(decarboxylating, oxoacyl- and enoyl-reducing and thioester-hydrolysing), EC 1.3.1.10, 2.3.1.85
   H(+) + trans-Dec-2-enoyl-[acp] + NADPH <=> decanoyl-[acyl-carrier protein] + NADP(+)  (intracellular)
   Genes: PADK2_16635
   KEGG R04962

29. Decanoyl-[acyl-carrier protein]:malonyl-[acyl-carrier-protein] C-acyltransferase (decarboxylating), EC 2.3.1.179, 2.3.1.180, 2.3.1.41, 2.3.1.85, 2.3.1.86
   CO(2) + 3-Oxododecanoyl-[acp] + holo-[acyl-carrier protein] <=> decanoyl-[acyl-carrier protein] + carboxyacetyl-[acyl-carrier protein]  (intracellular)
   Genes: PADK2_09530 or PADK2_18795 or PADK2_00510 or PADK2_17665
   KEGG R04963

30. Decanoyl-[acyl-carrier protein]:malonyl-CoA C-acyltransferase(decarboxylating, oxoacyl- and enoyl-reducing), EC 1.3.1.9, 2.3.1.86
   H(+) + NADH(2-) + trans-Dec-2-enoyl-[acp] <=> decanoyl-[acyl-carrier protein] + NAD(+)  (intracellular)
   Genes: PADK2_16635
   KEGG R04961

31. Tetradecanoyl-[acyl-carrier protein]:malonyl-CoA C-acyltransferase(decarboxylating, oxoacyl- and enoyl-reducing), EC 1.3.1.9, 2.3.1.86
   H(+) + NADH(2-) + trans-Tetradec-2-enoyl-[acp] <=> myristoyl-[acyl-carrier protein] + NAD(+)  (intracellular)
   Genes: PADK2_16635
   KEGG R04966

32. Octanoyl-[acyl-carrier protein]:malonyl-CoA C-acyltransferase(decarboxylating, oxoacyl- and enoyl-reducing), EC 1.3.1.9, 2.3.1.86
   H(+) + NADH(2-) + trans-Oct-2-enoyl-[acp] <=> NAD(+) + octanoyl-[acyl-carrier protein]  (intracellular)
   Genes: PADK2_16635
   KEGG R04958

33. Hexanoyl-[acyl-carrier protein]:malonyl-CoA C-acyltransferase(decarboxylating, oxoacyl- and enoyl-reducing), EC 1.3.1.9, 2.3.1.86
   H(+) + NADH(2-) + trans-Hex-2-enoyl-[acp] <=> Hexanoyl-[acp] + NAD(+)  (intracellular)
   Genes: PADK2_16635
   KEGG R04955

34. hexanoyl-[acyl-carrier protein]:malonyl-[acyl-carrier-protein] C-acyltransferase (decarboxylating), EC 2.3.1.179, 2.3.1.180, 2.3.1.41, 2.3.1.85, 2.3.1.86
   CO(2) + 3-Oxooctanoyl-[acp] + holo-[acyl-carrier protein] <=> carboxyacetyl-[acyl-carrier protein] + Hexanoyl-[acp]  (intracellular)
   Genes: PADK2_09530 or PADK2_18795 or PADK2_00510 or PADK2_17665
   KEGG R04957

35. Hexanoyl-[acyl-carrier protein]:oxoacyl- and enoyl-reducing and thioester-hydrolysing), EC 1.3.1.10, 2.3.1.85
   H(+) + trans-Hex-2-enoyl-[acp] + NADPH <=> Hexanoyl-[acp] + NADP(+)  (intracellular)
   Genes: PADK2_16635
   KEGG R04956

36. Octanoyl-[acyl-carrier protein]:malonyl-CoA C-acyltransferase(decarboxylating, oxoacyl- and enoyl-reducing and thioester-hydrolysing), EC 1.3.1.10, 2.3.1.85
   H(+) + trans-Oct-2-enoyl-[acp] + NADPH <=> NADP(+) + octanoyl-[acyl-carrier protein]  (intracellular)
   Genes: PADK2_16635
   KEGG R04959

37. Butyryl-[acyl-carrier protein]:malonyl-CoA C-acyltransferase(decarboxylating, oxoacyl- and enoyl-reducing and thioester-hydrolysing), EC 1.3.1.10
   H(+) + But-2-enoyl-[acyl-carrier protein] + NADPH <=> Butyryl-[acp] + NADP(+)  (intracellular)
   Genes: PADK2_16635
   KEGG R04430

38. butyryl-[acyl-carrier protein]:malonyl-[acyl-carrier-protein] C-acyltransferase (decarboxylating), EC 2.3.1.179, 2.3.1.180, 2.3.1.41, 2.3.1.85, 2.3.1.86
   CO(2) + 3-Oxohexanoyl-[acp] + holo-[acyl-carrier protein] <=> carboxyacetyl-[acyl-carrier protein] + Butyryl-[acp]  (intracellular)
   Genes: PADK2_09530 or PADK2_18795 or PADK2_00510 or PADK2_17665
   KEGG R04952

39. Butyryl-[acyl-carrier protein]:malonyl-CoA C-acyltransferase(decarboxylating, oxoacyl- and enoyl-reducing), EC 1.3.1.9, 2.3.1.86
   H(+) + NADH(2-) + But-2-enoyl-[acyl-carrier protein] <=> Butyryl-[acp] + NAD(+)  (intracellular)
   Genes: PADK2_16635
   KEGG R04429

40. Octanoyl-[acyl-carrier protein]:malonyl-[acyl-carrier-protein] C-acyltransferase (decarboxylating), EC 2.3.1.179, 2.3.1.180, 2.3.1.41, 2.3.1.85, 2.3.1.86
   CO(2) + 3-Oxodecanoyl-[acp] + holo-[acyl-carrier protein] <=> carboxyacetyl-[acyl-carrier protein] + octanoyl-[acyl-carrier protein]  (intracellular)
   Genes: PADK2_09530 or PADK2_18795 or PADK2_00510 or PADK2_17665
   KEGG R04960

41. Malonyl-CoA:[acyl-carrier-protein] S-malonyltransferase, EC 2.3.1.0, 2.3.1.39, 2.3.1.85, 2.3.1.86
   CoA + carboxyacetyl-[acyl-carrier protein] <=> malonyl-CoA(5-) + holo-[acyl-carrier protein]  (intracellular)
   Genes: PADK2_09515 or PADK2_01050
   KEGG R01626

42. Acetyl-CoA:carbon-dioxide ligase (ADP-forming), EC 6.4.1.2
   H(+) + malonyl-CoA(5-) + ADP + phosphate <=> acetyl-CoA(4-) + ATP + bicarbonate  (intracellular)
   Genes: PADK2_02485 or PADK2_06145 or PADK2_08775 or PADK2_25720 or PADK2_25725
   KEGG R00742

43. Palmitate:CoA ligase (AMP-forming), EC 6.2.1.12, 6.2.1.3
   diphosphate(3-) + AMP + palmitoyl-CoA <=> palmitate + CoA + ATP  (intracellular)
   Genes: PADK2_07785 or PADK2_07790
   KEGG R01280